pfal_GII (Chenmengpin/computational-biology): Chorismate Biosynthesis
Organism: Plasmodium falciparum 3D7
8 reactions and 2 genes.

- D-Erythrose4-phosphate + H2O + Phosphoenolpyruvate -> 2-Dehydro-3-deoxy-D-arabino-heptonate7-phosphate + Phosphate in the cytosol. 3-deoxy-D-arabino-heptulosonate 7-phosphate synthetase (EC 2.5.1.54), no gene assigned.
- 2-Dehydro-3-deoxy-D-arabino-heptonate7-phosphate -> 3-Dehydroquinate + Phosphate in the cytosol. 3-dehydroquinate synthase (EC 4.2.3.4), no gene assigned.
- 3-Dehydroquinate <-> 3-Dehydroshikimate + H2O in the cytosol. 3-dehydroquinate dehydratase, no gene assigned.
- 3-Dehydroshikimate + H+ + Nicotinamideadeninedinucleotidephosphate-reduced <-> Nicotinamideadeninedinucleotidephosphate + Shikimate in the cytosol. shikimate dehydrogenase (EC 1.1.1.25, 1.1.1.282), no gene assigned.
- ATP + Shikimate -> ADP + H+ + Shikimate5-phosphate in the cytosol. shikimate kinase (EC 2.7.1.71), encoded by PF3D7_0206300.
- Phosphoenolpyruvate + Shikimate5-phosphate <-> 5-O-(1-Carboxyvinyl)-3-phosphoshikimate + Phosphate in the cytosol. 3-phosphoshikimate 1-carboxyvinyltransferase (EC 2.5.1.19), encoded by PF3D7_0206300.
- 5-O-(1-Carboxyvinyl)-3-phosphoshikimate -> chorismate + Phosphate in the cytosol. chorismate synthase (EC 4.2.3.5), encoded by PF3D7_0623000.
- chorismate -> 4-Hydroxybenzoate + Pyruvate in the cytosol. Chorismate pyruvate lyase (EC 4.1.3.40), no gene assigned.